One subsystem of AGORA2 Bacillus cereus BDRD ST26, a genome-scale metabolic model of Bacillus cereus BDRD ST26, version 2.01: 8 reactions and 9 genes.

reaction | equation | compartment | EC | gene rule | PMID
5-aminosalicylic acid acetylation | 5-Aminosalicylic Acid (Mesalamine) + Acetyl-CoA → N-Acetyl-5-Aminosalicylic Acid + CoA | cytosol | - | 526975.3.4337_48.peg | -
Glycerone Phosphate Phosphohydrolase (Fostamatinib) | O2 [extracellular space] + R788 (Fostamatinib) [extracellular space] → CO2 [extracellular space] + H+ [cytosol] + phosphate [cytosol] + R406 [extracellular space] | several | - | 526975.3.3831.peg or 526975.3.5377.peg | -
Chloramphenicol Microbiota nitroreduction | Chloramphenicol + H+ + NADPH ⇌ H2O + NADP+ + Nitrosochloramphenicol | cytosol | - | 526975.3.3866.peg or 526975.3.4241.peg | -
Clonazepam Microbiota nitroreduction | Clonazepam + 3 H+ + 3 NADPH ⇌ 7-Aminoclonazepam + 2 H2O + 3 NADP+ | cytosol | - | 526975.3.3866.peg or 526975.3.4241.peg | -
Cytidine Deaminase (Gemcitabine) | Gemcitabine + H2O + H+ → 2,2-Difluorodeoxyuridine + Ammonium | cytosol | - | 526975.3.2768.peg or 526975.3.3628.peg or 526975.3.5311.peg | -
Cytosine Deaminase (5-Fluorocytosine) | 5-Fluorocytosine + H2O + H+ → 5-Fluorouracil + Ammonium | cytosol | - | 526975.3.5463.peg | -
5-aminosalicylic acid acetylation | Acetyl-CoA + Isoniazid ⇌ N-Acetylisoniazid + CoA | cytosol | - | 526975.3.4337_48.peg | -
Nitrazepam Microbiota nitroreduction | 3 H+ + 3 NADPH + Nitrazepam, Benzalin, Neozepam ⇌ 7-Amino Nitrozepam + 2 H2O + 3 NADP+ | cytosol | - | 526975.3.3866.peg or 526975.3.4241.peg | -

Genes: 526975.3.4337_48.peg, 526975.3.3831.peg, 526975.3.5377.peg, 526975.3.3866.peg, 526975.3.4241.peg, 526975.3.2768.peg, 526975.3.3628.peg, 526975.3.5311.peg, 526975.3.5463.peg

Subsystem: Drug metabolism